Styrene degradation - Microbulbifer sp. SH-1
KEGG pathway micl00643
Organism: Microbulbifer sp. SH-1 (Prokaryotes > Bacteria > other Gammaproteobacteria > Microbulbifer)
Projected from a reference pathway through KEGG orthologs, so not all of it need apply to this organism.
Only part of this genome's gene assignments is listed here.
Class: Metabolism > Xenobiotics biodegradation and metabolism

Reactions
  4-Maleylacetoacetate <=> 4-Fumarylacetoacetate (R03181, EC 5.2.1.2). Catalysed by maleylacetoacetate isomerase: maiA (GNX18_03850).
